Pathway: Lipoic acid metabolism - Rickettsia typhi Wilmington
KEGG pathway rty00785
Organism: Rickettsia typhi Wilmington (Prokaryotes > Bacteria > Alphaproteobacteria > Rickettsia)
Projected from a reference pathway through KEGG orthologs, so not all of it need apply to this organism.
Class: Metabolism > Metabolism of cofactors and vitamins

Pyruvate oxidation, pyruvate => acetyl-CoA (module M00307, complete in this genome)
(1) Pyruvate + Thiamin diphosphate => 2-(alpha-Hydroxyethyl)thiamine diphosphate. Pyruvate + Thiamin diphosphate <=> 2-(alpha-Hydroxyethyl)thiamine diphosphate + CO2 (R00014, EC 1.2.4.1). Catalysed by pyruvate dehydrogenase E1 component subunit alpha: pdhA (RT0252); pyruvate dehydrogenase E1 component subunit beta: pdhB (RT0253).
(2) 2-(alpha-Hydroxyethyl)thiamine diphosphate + Enzyme N6-(lipoyl)lysine <=> [Dihydrolipoyllysine-residue acetyltransferase] S-acetyldihydrolipoyllysine + Thiamin diphosphate (R03270, EC 1.2.4.1). Catalysed by pyruvate dehydrogenase E1 component subunit alpha: pdhA; pyruvate dehydrogenase E1 component subunit beta: pdhB.
(3) [Dihydrolipoyllysine-residue acetyltransferase] S-acetyldihydrolipoyllysine => Acetyl-CoA + Enzyme N6-(dihydrolipoyl)lysine. Acetyl-CoA + Enzyme N6-(dihydrolipoyl)lysine <=> CoA + [Dihydrolipoyllysine-residue acetyltransferase] S-acetyldihydrolipoyllysine (R02569, EC 2.3.1.12). Catalysed by pyruvate dehydrogenase E2 component (dihydrolipoyllysine-residue acetyltransferase): pdhC (RT0517).
- Alternative to steps 1-3: Pyruvate => Acetyl-CoA. Pyruvate + CoA + NAD+ <=> Acetyl-CoA + CO2 + NADH + H+ (R00209, EC 1.2.1.104). Catalysed by pyruvate dehydrogenase E1 component subunit alpha: pdhA; pyruvate dehydrogenase E1 component subunit beta: pdhB; dihydrolipoyl dehydrogenase: pdhD1 (RT0447), pdhD2 (RT0792); pyruvate dehydrogenase E2 component (dihydrolipoyllysine-residue acetyltransferase): pdhC.
(4) Enzyme N6-(dihydrolipoyl)lysine <=> Enzyme N6-(lipoyl)lysine. Enzyme N6-(dihydrolipoyl)lysine + NAD+ <=> Enzyme N6-(lipoyl)lysine + NADH + H+ (R07618, EC 1.8.1.4). Catalysed by dihydrolipoyl dehydrogenase: pdhD1, pdhD2.

Lipoic acid biosynthesis, plants and bacteria, octanoyl-ACP => dihydrolipoyl-E2/H (module M00881, complete in this genome)
(1) Octanoyl-[acp] => [Lipoyl-carrier protein E2]-N6-octanoyl-L-lysine. Octanoyl-[acp] + Lipoyl-carrier protein E2 <=> [Lipoyl-carrier protein E2]-N6-octanoyl-L-lysine + Acyl-carrier protein (R12427, EC 2.3.1.181). Catalysed by lipoyl(octanoyl) transferase: lipB (RT0867).
(2) [Lipoyl-carrier protein E2]-N6-octanoyl-L-lysine => Enzyme N6-(dihydrolipoyl)lysine. [Lipoyl-carrier protein E2]-N6-octanoyl-L-lysine + [Fe-S] cluster scaffold protein carrying a [4Fe-4S]2+ cluster + 2 S-Adenosyl-L-methionine + 2 Reduced [2Fe-2S] ferredoxin + 8 H+ <=> Enzyme N6-(dihydrolipoyl)lysine + [Fe-S] cluster scaffold protein + 2 Hydrogen sulfide + 4 Fe2+ + 2 L-Methionine + 2 5'-Deoxyadenosine + 2 Oxidized [2Fe-2S] ferredoxin (R12423, EC 2.8.1.8). Catalysed by lipoyl synthase: lipA (RT0727).
(3) From the substrate of step 1: Octanoyl-[acp] => [Glycine cleavage system H]-N6-octanoyl-L-lysine. Octanoyl-[acp] + Glycine cleavage system H <=> [Glycine cleavage system H]-N6-octanoyl-L-lysine + Acyl-carrier protein (R12428, EC 2.3.1.181). Catalysed by lipoyl(octanoyl) transferase: lipB.
(4) [Glycine cleavage system H]-N6-octanoyl-L-lysine => Dihydrolipoylprotein. [Glycine cleavage system H]-N6-octanoyl-L-lysine + [Fe-S] cluster scaffold protein carrying a [4Fe-4S]2+ cluster + 2 S-Adenosyl-L-methionine + 2 Reduced [2Fe-2S] ferredoxin + 8 H+ <=> Dihydrolipoylprotein + [Fe-S] cluster scaffold protein + 2 Hydrogen sulfide + 4 Fe2+ + 2 L-Methionine + 2 5'-Deoxyadenosine + 2 Oxidized [2Fe-2S] ferredoxin (R12424, EC 2.8.1.8). Catalysed by lipoyl synthase: lipA.

Further reactions
- Dihydrolipoylprotein <=> Lipoylprotein. Dihydrolipoylprotein + NAD+ <=> Lipoylprotein + NADH + H+ (R03815, EC 1.8.1.4). Catalysed by dihydrolipoyl dehydrogenase: pdhD1, pdhD2.
- 2-Oxoglutarate + Thiamin diphosphate => 3-Carboxy-1-hydroxypropyl-ThPP. 2-Oxoglutarate + Thiamin diphosphate <=> 3-Carboxy-1-hydroxypropyl-ThPP + CO2 (R00621, EC 1.2.4.2). Catalysed by 2-oxoglutarate dehydrogenase E1 component: sucA (RT0171).
- 3-Carboxy-1-hydroxypropyl-ThPP + Enzyme N6-(lipoyl)lysine <=> [Dihydrolipoyllysine-residue succinyltransferase] S-succinyldihydrolipoyllysine + Thiamin diphosphate (R03316, EC 1.2.4.2). Catalysed by 2-oxoglutarate dehydrogenase E1 component: sucA.
- [Dihydrolipoyllysine-residue succinyltransferase] S-glutaryldihydrolipoyllysine => Enzyme N6-(dihydrolipoyl)lysine + Glutaryl-CoA. Glutaryl-CoA + Enzyme N6-(dihydrolipoyl)lysine <=> CoA + [Dihydrolipoyllysine-residue succinyltransferase] S-glutaryldihydrolipoyllysine (R02571, EC 2.3.1.61). Catalysed by 2-oxoglutarate dehydrogenase E2 component (dihydrolipoamide succinyltransferase): sucB (RT0170).
- [Dihydrolipoyllysine-residue succinyltransferase] S-succinyldihydrolipoyllysine => Succinyl-CoA + Enzyme N6-(dihydrolipoyl)lysine. Succinyl-CoA + Enzyme N6-(dihydrolipoyl)lysine <=> CoA + [Dihydrolipoyllysine-residue succinyltransferase] S-succinyldihydrolipoyllysine (R02570, EC 2.3.1.61). Catalysed by 2-oxoglutarate dehydrogenase E2 component (dihydrolipoamide succinyltransferase): sucB.

Modules complete in this genome
- Pyruvate oxidation, pyruvate => acetyl-CoA (M00307)
- Lipoic acid biosynthesis, plants and bacteria, octanoyl-ACP => dihydrolipoyl-E2/H (M00881)
